Organism: Escherichia coli O6:H1 (strain CFT073 / ATCC 700928 / UPEC)
Category: Metabolite Pathway / Metabolic

Description:
Phospholipids are membrane components in E. coli. The major phospholipids of E. coli are phosphatidylethanolamine, phosphatidylglycerol, and cardiolipin. All phospholipids contain sn-glycerol-3-phosphate esterified with fatty acids at the sn-1 and sn-2 positions. The reaction starts from a glycerone phosphate (dihydroxyacetone phosphate) produced in glycolysis. The glycerone phosphate is transformed into an sn-glycerol 3-phosphate (glycerol 3 phosphate) by NADPH-driven glycerol-3-phosphate dehydrogenase. sn-Glycerol 3-phosphate is transformed to a 1-acyl-sn-glycerol 3-phosphate (lysophosphatidic acid). This can be achieved by an sn-glycerol-3-phosphate acyltransferase that interacts either with a long-chain acyl-CoA or with an acyl-[acp]. The 1-acyl-sn-glycerol 3-phosphate is transformed into a 1,2-diacyl-sn-glycerol 3-phosphate (phosphatidic acid) through a 1-acylglycerol-3-phosphate O-acyltransferase. This compound is then converted into a CPD-diacylglycerol through a CTP phosphatidate cytididyltransferase. CPD-diacylglycerol can be transformed either into an L-1-phosphatidylserine or an L-1-phosphatidylglycerol-phosphate through a phosphatidylserine synthase or a phosphatidylglycerophosphate synthase, respectively. The L-1-phosphatidylserine transforms into L-1-phosphatidylethanolamine through a phosphatidylserine decarboxylase. On the other hand, L-1-phosphatidylglycerol-phosphate gets transformed into an L-1-phosphatidyl-glycerol through a phosphatidylglycerophosphatase. These 2 products combine to produce a cardiolipin and an ethanolamine. The L-1 phosphatidyl-glycerol can also interact with cardiolipin synthase resulting in a glycerol and a cardiolipin.

References:
PMID 8041620, PMID 9278503, PMID 16738553, PMID 10074094, PMID 6251087, PMID 6997313, PMID 1557036, PMID 2995358, PMID 2002065, PMID 9205837, PMID 3042771, PMID 7610040, PMID 3003065, PMID 8195097, PMID 9097040, PMID 2846511, PMID 8940025

Pathway: Cardiolipin Biosynthesis CL(16:0/19:1(9Z)/16:0/19:1(9Z)) (SMP0671722)